EMBL GEMs Lactobacillus equicursoris DSM 19284 JCM 14600 CIP 110162: Glycolysis / Gluconeogenesis
Organism: Lactobacillus equicursoris DSM 19284 JCM 14600 CIP 110162
20 reactions and 29 genes.
The model file names no subsystems; reactions are grouped by the subsystem or pathway that their identifiers have in BiGG, VMH, KEGG or MetaCyc, so a group may be only a fragment of its pathway.

reaction | equation | compartment | EC | gene rule | PMID
Alcohol dehydrogenase (ethanol, NADP) | Ethanol + NADP+ <-> Acetaldehyde + H+ + NADPH | cytosol | 1.1.1.1, 1.1.1.184, 1.1.1.2 | WP_008462395.1 | -
Enolase | D-Glycerate 2-phosphate <-> H2O + Phosphoenolpyruvate | cytosol | 4.2.1.11 | WP_008459945.1 | -
Pyruvate kinase | ADP + H+ + Phosphoenolpyruvate -> ATP + Pyruvate | cytosol | 2.7.1.40 | WP_008461306.1 | -
L-lactate dehydrogenase | L-Lactate + NAD+ <-> H+ + NADH + Pyruvate | cytosol | 1.1.1.27 | WP_008460826.1 or WP_008460850.1 | -
Phosphoenolpyruvate synthase | ATP + H2O + Pyruvate -> AMP + 2 H+ + Phosphoenolpyruvate + Phosphate | cytosol | 2.7.9.2 | WP_008462275.1 | -
Glycine-cleavage complex | NAD+ + Dihydrolipolprotein -> H+ + NADH + Lipoylprotein | cytosol | 1.8.1.4 | WP_039943636.1 | -
Phosphoglycerate mutase | D-Glycerate 2-phosphate <-> 3-Phospho-D-glycerate | cytosol | 5.4.2.12 | WP_008460481.1 or WP_008461910.1 or WP_008463231.1 or WP_008463347.1 or WP_008463350.1 or WP_056945293.1 | -
Phosphoglycerate kinase | 3-Phospho-D-glycerate + ATP <-> 3-Phospho-D-glyceroyl phosphate + ADP | cytosol | 2.7.2.3 | WP_008461722.1 | -
Glyceraldehyde-3-phosphate dehydrogenase | Glyceraldehyde 3-phosphate + NAD+ + Phosphate <-> 3-Phospho-D-glyceroyl phosphate + H+ + NADH | cytosol | 1.2.1.59 | WP_008461720.1 | -
Fructose-bisphosphate aldolase | D-Fructose 1,6-bisphosphate <-> Dihydroxyacetone phosphate + Glyceraldehyde 3-phosphate | cytosol | 4.1.2.13 | WP_008462245.1 | -
Triose-phosphate isomerase | Dihydroxyacetone phosphate <-> Glyceraldehyde 3-phosphate | cytosol | 5.3.1.1 | WP_008461724.1 | -
Glucose-6-phosphate phosphatase | D-Glucose 6-phosphate + H2O -> D-Glucose + Phosphate | cytosol | 3.1.3.9 | WP_008460381.1 | -
Hexokinase (D-glucose:ATP) | ATP + D-Glucose -> ADP + D-Glucose 6-phosphate + H+ | cytosol | 2.7.1.2 | WP_008460068.1 or WP_008460853.1 | -
Glucose-6-phosphate isomerase | D-Glucose 6-phosphate <-> D-Fructose 6-phosphate | cytosol | 5.3.1.9 | WP_008460800.1 | -
Phosphofructokinase | ATP + D-Fructose 6-phosphate -> ADP + D-Fructose 1,6-bisphosphate + H+ | cytosol | 2.7.1.11 | WP_008460759.1 or WP_008461309.1 | -
1,4-alpha-glucan branching enzyme (glycogen -> bglycogen) | Glycogen -> Branching glycogen | cytosol | 2.4.1.18 | WP_008460751.1 | -
Glycogen debranching enzyme (bglycogen -> glycogen) | Branching glycogen -> Glycogen | cytosol | 2.4.1.18 | - | -
Glycogen phosphorylase | Glycogen + Phosphate -> D-Glucose 1-phosphate | cytosol | - | WP_008460751.1 or WP_008460756.1 | -
Glucose-1-phosphate adenylyltransferase | ATP + D-Glucose 1-phosphate + H+ -> ADPglucose + Diphosphate | cytosol | 2.7.7.27 | WP_008460753.1 or WP_008460754.1 or WP_008462709.1 | -
Glycogen synthase (ADPGlc) | ADPglucose -> ADP + Glycogen + H+ | cytosol | 2.4.1.21 | WP_008460755.1 | -